One subsystem of Eggerthella lenta DSM 2243 (maitevs/proyecto_redes), a genome-scale metabolic model of Eggerthella lenta DSM 2243: 3 reactions and 1 gene.
The model file names no subsystems; reactions are grouped by the subsystem or pathway that their identifiers have in BiGG, VMH, KEGG or MetaCyc, so a group may be only a fragment of its pathway.

- GTP + H2O -> Formamidopyrimidine nucleoside triphosphate in the cytosol. GTP 7, 8-8, 9-Dihydrolase (EC 3.5.4.16), encoded by g.1738.peg.440.
- 7,8-dihydroneopterin 3-triphosphate(4-) + H2O -> 2,5-Diamino-6-(5-triphosphoryl-3,4-trihydroxy-2-oxopentyl)- amino-4-oxopyrimidine in the cytosol. 2-Amino-4-Hydroxy-6- (Erythro-1, 2, 3-Trihydroxypropyl) Dihydropteridine Triphosphate 7, 8-8, 9-Dihydrolase (EC 3.5.4.16), encoded by g.1738.peg.440.
- 2,5-Diaminopyrimidine nucleoside triphosphate -> 2,5-Diamino-6-(5-triphosphoryl-3,4-trihydroxy-2-oxopentyl)- amino-4-oxopyrimidine in the cytosol. GTP 7, 8-8, 9-Dihydrolase (EC 3.5.4.16), encoded by g.1738.peg.440.

Subsystem: TETRAHYDROBIOPTERIN METABOLISM